Mismatch repair - Pseudomonas syringae CC1557
KEGG pathway psyr03430
Organism: Pseudomonas syringae CC1557 (Prokaryotes > Bacteria > other Gammaproteobacteria > Pseudomonas)
The steps and any description are KEGG's general ones. This genome's genes are matched to them by orthology.
Class: Genetic Information Processing > Replication and repair

[Genes]
- N018_18820: DNA mismatch repair protein MutS [K03555]
- mutL (N018_23240): DNA mismatch repair protein MutL [K03572]
- uvrD (N018_25575): DNA-dependent helicase [K03657; EC 5.6.2.4]
- sbcB (N018_05040): exonuclease I [K01141; EC 3.1.11.1]
- N018_19400: exodeoxyribonuclease [K03601; EC 3.1.11.6]
- N018_03475: exodeoxyribonuclease VII small subunit [K03602; EC 3.1.11.6]
- N018_19210: ssDNA exonuclease RecJ [K07462; EC 3.1.-.-]
- N018_26000: single-stranded DNA-binding protein [K03111]
- N018_03175: single-stranded DNA-binding protein [K03111]
- N018_12335: single-stranded DNA-binding protein [K03111]
- dnaE (N018_18915): DNA polymerase III subunit alpha [K02337; EC 2.7.7.7]
- N018_00010: DNA polymerase III subunit beta [K02338; EC 2.7.7.7]
- N018_17150: DNA polymerase III subunit gamma/tau [K02343; EC 2.7.7.7]
- N018_22575: DNA polymerase III subunit delta [K02340; EC 2.7.7.7]
- N018_18015: DNA polymerase III subunit delta' [K02341; EC 2.7.7.7]
- N018_22380: DNA polymerase III subunit epsilon [K02342; EC 2.7.7.7]
- N018_17455: DNA polymerase III subunit epsilon [K02342; EC 2.7.7.7]
- N018_02290: DNA polymerase III subunit epsilon [K02342; EC 2.7.7.7]
- N018_20205: DNA polymerase III subunit chi [K02339; EC 2.7.7.7]
- N018_17180: NAD-dependent DNA ligase LigA [K01972; EC 6.5.1.2]
- N018_01485: NAD-dependent DNA ligase LigB [K01972; EC 6.5.1.2]
- N018_06150: ATP-dependent DNA ligase [K10747; EC 6.5.1.1, 6.5.1.6, 6.5.1.7]
